One subsystem of Mb_iAF692 (ankueken/network_reduction_by_balanced_complexes), a genome-scale metabolic model of an organism or community that the file does not name: 8 reactions and 9 genes.

1. arginine decarboxylase, EC 4.1.1.19
   L Arginine + H => Agmatine + CO2  (cytosol)
   Genes: MBd1891 or MBd0731
   Note: PROTEIN_ASSOCIATION: ( PdaD1 ) or ( PdaD2 )
PROTEIN_CLASS: 4.1.1.19

2. carbamoyl phosphate synthase glutamine hydrolysing, EC 6.3.5.5
   2 ATP + L Glutamine + H2O + Bicarbonate => 2 ADP + Carbamoyl phosphate + L Glutamate + 2 H + Phosphate  (cytosol)
   Genes: MBd0979 and MBd0980
   Note: PROTEIN_ASSOCIATION: ( CarA1 and CarB1 )
PROTEIN_CLASS: 6.3.5.5

3. glutamate dehydrogenase NAD, EC 1.4.1.2, 1.4.1.3, 1.4.1.4
   L Glutamate + H2O + NAD+ => 2 Oxoglutarate + H + Nicotinamide adenine dinucleotide reduced + Ammonium  (cytosol)
   Genes: MBd3526
   Note: PROTEIN_ASSOCIATION: GdhA
PROTEIN_CLASS: 1.4.1.2

4. glutamate dehydrogenase NADP
   2 Oxoglutarate + H + Nicotinamide adenine dinucleotide phosphate reduced + Ammonium => L Glutamate + H2O + NADP+  (cytosol)
   Genes: MBd3526
   Note: PROTEIN_ASSOCIATION: GdhA
PROTEIN_CLASS: 1.4.1.4

5. glutamine fructose 6 phosphate transaminase, EC 2.6.1.16
   D Fructose 6 phosphate + L Glutamine => D Glucosamine 6 phosphate + L Glutamate  (cytosol)
   Genes: MBd1904
   Note: PROTEIN_ASSOCIATION: GlmS
PROTEIN_CLASS: 2.6.1.16

6. glutamine phosphoribosyldiphosphate amidotransferase, EC 2.4.2.14
   L Glutamine + H2O + 5 Phospho alpha D ribose 1 diphosphate => L Glutamate + Diphosphate + 5 Phospho beta D ribosylamine  (cytosol)
   Genes: MBd1572
   Note: PROTEIN_ASSOCIATION: PurF
PROTEIN_CLASS: 2.4.2.14

7. glutathione oxidoreductase, EC 1.8.1.7
   Oxidized glutathione + H + Nicotinamide adenine dinucleotide phosphate reduced => 2 Reduced glutathione + NADP+  (cytosol)
   Genes: MBd4759 or MBd1339
   Note: PROTEIN_ASSOCIATION: GAPOR
PROTEIN_CLASS: 1.8.1.7

8. glutathione oxidoreductase, EC 1.8.1.7
   2 Reduced glutathione + NADP+ => Oxidized glutathione + H + Nicotinamide adenine dinucleotide phosphate reduced  (cytosol)
   Genes: MBd4759 or MBd1339
   Note: PROTEIN_ASSOCIATION: GAPOR
PROTEIN_CLASS: 1.8.1.7

Subsystem: Glutamate metabolism